One subsystem of Generated by homology with MetaCyc database (JunGeng/Microbiota-D3), a genome-scale metabolic model of Roseburia intestinalis: 3 reactions and 3 genes.

1. 5-phospho-alpha-D-ribose-1-diphosphate:decaprenyl-phosphate 5-phosphoribosyltransferase, EC 2.4.2.45
   trans,octacis-decaprenyl phosphate + H+ + 5-phospho-alpha-D-ribose 1-diphosphate => trans,octacis-decaprenylphospho-beta-D-ribofuranose 5-phosphate + diphosphate  (system)
   Genes: WP_006855902.1

2. UDP-glucose 4-epimerase;UDP-galactose 4-epimerase;UDP-D-glucose/UDP-D-galactose 4-epimerase;UDP-glucose-4-epimerase, EC 5.1.3.2
   UDP-alpha-D-glucose <=> UDP-alpha-D-galactose  (system)
   Genes: WP_015560473.1

3. UDP-galactopyranose mutase, EC 5.4.99.9
   UDP-alpha-D-galactose <=> UDP-alpha-D-galactofuranose  (system)
   Genes: WP_044998593.1

Genes: WP_044998593.1, WP_006855902.1, WP_015560473.1

Subsystem: mycolyl-arabinogalactan-peptidoglycan complex biosynthesis